# Carbon metabolism - Aythya fuligula (tufted duck)
KEGG pathway aful01200
Organism: Aythya fuligula (tufted duck) (Eukaryotes > Animals > Birds > Anseriformes)
The steps and any description are KEGG's general ones. This genome's genes are matched to them by orthology.
Class: Pathway map

Glycolysis (Embden-Meyerhof pathway), glucose => pyruvate (module M00001, complete in this genome)
1. alpha-D-Glucose => alpha-D-Glucose 6-phosphate. ATP + alpha-D-Glucose <=> ADP + alpha-D-Glucose 6-phosphate (R01786, EC 2.7.1.1). Catalysed by hexokinase: 116491118, 116491530, HK3 (116494973), HK2 (116499421). Alternatively: alpha-D-Glucose + ADP <=> alpha-D-Glucose 6-phosphate + AMP (R09085, EC 2.7.1.147). Catalysed by ADP-dependent glucokinase: ADPGK (116493318).
2. alpha-D-Glucose 6-phosphate <=> D-Fructose 6-phosphate (R13199, EC 5.3.1.9). Catalysed by glucose-6-phosphate isomerase: GPI (116493871).
3. D-Fructose 6-phosphate => D-Fructose 1,6-bisphosphate. ATP + D-Fructose 6-phosphate <=> ADP + D-Fructose 1,6-bisphosphate (R00756, EC 2.7.1.11). Catalysed by 6-phosphofructokinase 1: PFKP (116486263), PFKL (116492676), PFKM (116500032).
4. D-Fructose 1,6-bisphosphate <=> Glycerone phosphate + D-Glyceraldehyde 3-phosphate (R01068, EC 4.1.2.13). Catalysed by fructose-bisphosphate aldolase, class I: ALDOC (116497298), ALDOB (116501054), ALDOA (116501754).
5. Glycerone phosphate <=> D-Glyceraldehyde 3-phosphate. D-Glyceraldehyde 3-phosphate <=> Glycerone phosphate (R01015, EC 5.3.1.1). Catalysed by triosephosphate isomerase (TIM): TPI1 (116501932).
6. D-Glyceraldehyde 3-phosphate <=> 3-Phospho-D-glyceroyl phosphate. D-Glyceraldehyde 3-phosphate + Orthophosphate + NAD+ <=> 3-Phospho-D-glyceroyl phosphate + NADH + H+ (R01061, EC 1.2.1.12). Catalysed by glyceraldehyde 3-phosphate dehydrogenase (phosphorylating): GAPDH (116500087).
7. 3-Phospho-D-glyceroyl phosphate <=> 3-Phospho-D-glycerate. ATP + 3-Phospho-D-glycerate <=> ADP + 3-Phospho-D-glyceroyl phosphate (R01512, EC 2.7.2.3). Catalysed by phosphoglycerate kinase: PGK1 (116494426).
8. 3-Phospho-D-glycerate <=> 2-Phospho-D-glycerate. 2-Phospho-D-glycerate <=> 3-Phospho-D-glycerate (R01518, EC 5.4.2.11). Catalysed by 2,3-bisphosphoglycerate-dependent phosphoglycerate mutase: PGAM1 (116491501).
9. 2-Phospho-D-glycerate <=> Phosphoenolpyruvate. 2-Phospho-D-glycerate <=> Phosphoenolpyruvate + H2O (R00658, EC 4.2.1.11). Catalysed by enolase 1/2/3: ENO2 (116493429), ENO1 (116497620); enolase 4: ENO4 (116491357).
10. Phosphoenolpyruvate => Pyruvate. ATP + Pyruvate <=> ADP + Phosphoenolpyruvate (R00200, EC 2.7.1.40). Catalysed by pyruvate kinase: PKM (116493370).

Pentose phosphate pathway (Pentose phosphate cycle) (module M00004, complete in this genome)
1. beta-D-Glucose 6-phosphate => D-Glucono-1,5-lactone 6-phosphate. beta-D-Glucose 6-phosphate + NADP+ <=> D-Glucono-1,5-lactone 6-phosphate + NADPH + H+ (R02736, EC 1.1.1.363, 1.1.1.49). Catalysed by hexose-6-phosphate dehydrogenase: H6PD (116497492).
2. D-Glucono-1,5-lactone 6-phosphate => 6-Phospho-D-gluconate. D-Glucono-1,5-lactone 6-phosphate + H2O <=> 6-Phospho-D-gluconate (R02035, EC 3.1.1.31). Catalysed by hexose-6-phosphate dehydrogenase: H6PD.
3. 6-Phospho-D-gluconate => D-Ribulose 5-phosphate. 6-Phospho-D-gluconate + NADP+ <=> D-Ribulose 5-phosphate + CO2 + NADPH + H+ (R01528, EC 1.1.1.44). Catalysed by 6-phosphogluconate dehydrogenase: PGD (116497690). Alternatively: 6-Phospho-D-gluconate + NAD+ <=> D-Ribulose 5-phosphate + CO2 + NADH + H+ (R10221, EC 1.1.1.343). Catalysed by 6-phosphogluconate dehydrogenase: PGD.
4. D-Ribulose 5-phosphate <=> D-Xylulose 5-phosphate (R01529, EC 5.1.3.1). Catalysed by ribulose-phosphate 3-epimerase: RPE (116490477).
5. From the product of step 3: D-Ribulose 5-phosphate <=> D-Ribose 5-phosphate. D-Ribose 5-phosphate <=> D-Ribulose 5-phosphate (R01056, EC 5.3.1.6). Catalysed by ribose 5-phosphate isomerase A: RPIA (116489284).
6. D-Ribose 5-phosphate + D-Xylulose 5-phosphate <=> Sedoheptulose 7-phosphate + D-Glyceraldehyde 3-phosphate. Sedoheptulose 7-phosphate + D-Glyceraldehyde 3-phosphate <=> D-Ribose 5-phosphate + D-Xylulose 5-phosphate (R01641, EC 2.2.1.1). Catalysed by transketolase: TKT (116492906).
7. Sedoheptulose 7-phosphate + D-Glyceraldehyde 3-phosphate <=> D-Erythrose 4-phosphate + D-Fructose 6-phosphate (R08575, EC 2.2.1.2). Catalysed by transaldolase: TALDO1 (116490194).
8. D-Erythrose 4-phosphate + D-Xylulose 5-phosphate <=> D-Fructose 6-phosphate + D-Glyceraldehyde 3-phosphate. D-Fructose 6-phosphate + D-Glyceraldehyde 3-phosphate <=> D-Erythrose 4-phosphate + D-Xylulose 5-phosphate (R01067, EC 2.2.1.1). Catalysed by transketolase: TKT.
9. D-Fructose 6-phosphate <=> alpha-D-Glucose 6-phosphate. Reaction R13199 (GPI), as in step 2 of module M00001.
10. alpha-D-Glucose 6-phosphate <=> beta-D-Glucose 6-phosphate (R02739, EC 5.3.1.9). Catalysed by glucose-6-phosphate isomerase: GPI.

Citrate cycle, first carbon oxidation, oxaloacetate => 2-oxoglutarate (module M00010, complete in this genome)
1. Oxaloacetate + Acetyl-CoA <=> Citrate. Citrate + CoA <=> Acetyl-CoA + H2O + Oxaloacetate (R00351, EC 2.3.3.1). Catalysed by citrate synthase: CS (116499982).
2. Citrate => Isocitrate. Citrate <=> cis-Aconitate + H2O (R01325, EC 4.2.1.3). Catalysed by aconitate hydratase: ACO2 (116490534), ACO1 (116500399). Then: Isocitrate <=> cis-Aconitate + H2O (R01900, EC 4.2.1.3). Catalysed by aconitate hydratase: ACO2, ACO1. Alternatively: Citrate <=> Isocitrate (R01324, EC 4.2.1.3). Catalysed by aconitate hydratase: ACO2, ACO1.
3. Isocitrate => 2-Oxoglutarate. Isocitrate + NADP+ <=> Oxalosuccinate + NADPH + H+ (R01899, EC 1.1.1.42). Catalysed by isocitrate dehydrogenase: IDH1 (116490687), IDH2 (116493414). Then: Oxalosuccinate <=> 2-Oxoglutarate + CO2 (R00268, EC 1.1.1.42). Catalysed by isocitrate dehydrogenase: IDH1, IDH2. Alternatively: Isocitrate + NADP+ <=> 2-Oxoglutarate + CO2 + NADPH + H+ (R00267, EC 1.1.1.42). Catalysed by isocitrate dehydrogenase: IDH1, IDH2. Alternatively: Isocitrate + NAD+ <=> 2-Oxoglutarate + CO2 + NADH + H+ (R00709, EC 1.1.1.41). Catalysed by isocitrate dehydrogenase (NAD+): IDH3A (116493336).

Glycine cleavage system (module M00621, complete in this genome)
1. Glycine + Lipoylprotein <=> [Protein]-S8-aminomethyldihydrolipoyllysine + CO2 (R03425, EC 1.4.4.2). Catalysed by glycine cleavage system P protein (glycine dehydrogenase): GLDC (116500869).
2. [Protein]-S8-aminomethyldihydrolipoyllysine + Tetrahydrofolate <=> Dihydrolipoylprotein + 5,10-Methylenetetrahydrofolate + Ammonia (R04125, EC 2.1.2.10). Catalysed by glycine cleavage system T protein (aminomethyltransferase): AMT (116493091).
3. Dihydrolipoylprotein => Lipoylprotein. Dihydrolipoylprotein + NAD+ <=> Lipoylprotein + NADH + H+ (R03815, EC 1.8.1.4). Catalysed by dihydrolipoyl dehydrogenase: DLD (116488666).
4. From the substrate of step 2: Glycine + Tetrahydrofolate => Ammonia + 5,10-Methylenetetrahydrofolate. Glycine + Tetrahydrofolate + NAD+ <=> 5,10-Methylenetetrahydrofolate + Ammonia + CO2 + NADH + H+ (R01221, EC 1.4.1.27). Catalysed by glycine cleavage system P protein (glycine dehydrogenase): GLDC; dihydrolipoyl dehydrogenase: DLD; glycine cleavage system T protein (aminomethyltransferase): AMT; glycine cleavage system H protein: GCSH (116494016).

Serine biosynthesis, glycerate-3P => serine (module M00020, complete in this genome)
1. 3-Phospho-D-glycerate => 3-Phosphonooxypyruvate. 3-Phospho-D-glycerate + NAD+ <=> 3-Phosphonooxypyruvate + NADH + H+ (R01513, EC 1.1.1.95). Catalysed by D-3-phosphoglycerate dehydrogenase / 2-oxoglutarate reductase: PHGDH (116492006).
2. 3-Phosphonooxypyruvate => O-Phospho-L-serine. O-Phospho-L-serine + 2-Oxoglutarate <=> 3-Phosphonooxypyruvate + L-Glutamate (R04173, EC 2.6.1.52). Catalysed by phosphoserine aminotransferase: PSAT1 (116500887).
3. O-Phospho-L-serine => L-Serine. O-Phospho-L-serine + H2O <=> L-Serine + Orthophosphate (R00582, EC 3.1.3.3). Catalysed by phosphoserine phosphatase: PSPH (116497381).

Propanoyl-CoA metabolism, propanoyl-CoA => succinyl-CoA (module M00741, complete in this genome)
1. Propanoyl-CoA => (S)-Methylmalonyl-CoA. ATP + Propanoyl-CoA + HCO3- <=> ADP + Orthophosphate + (S)-Methylmalonyl-CoA (R01859, EC 6.4.1.3). Catalysed by propionyl-CoA carboxylase alpha subunit: PCCA (116498620); propionyl-CoA carboxylase beta subunit: PCCB (116492605).
2. (S)-Methylmalonyl-CoA => (R)-Methylmalonyl-CoA. (R)-Methylmalonyl-CoA <=> (S)-Methylmalonyl-CoA (R02765, EC 5.1.99.1). Catalysed by methylmalonyl-CoA/ethylmalonyl-CoA epimerase: MCEE (116493422).
3. (R)-Methylmalonyl-CoA <=> Succinyl-CoA (R00833, EC 5.4.99.2). Catalysed by methylmalonyl-CoA mutase: MMUT (116487915).

Reductive pentose phosphate cycle (Calvin cycle) (module M00165, partly present)
1. CO2 + D-Ribulose 1,5-bisphosphate => 3-Phospho-D-glycerate. Reaction R00024. No gene is listed for this step.
2. 3-Phospho-D-glycerate <=> 3-Phospho-D-glyceroyl phosphate. Reaction R01512 (PGK1), as in step 7 of module M00001.
3. 3-Phospho-D-glyceroyl phosphate <=> D-Glyceraldehyde 3-phosphate. Reaction R01061 (GAPDH), as in step 6 of module M00001.
4. D-Glyceraldehyde 3-phosphate <=> Glycerone phosphate. Reaction R01015 (TPI1), as in step 5 of module M00001.
5. D-Glyceraldehyde 3-phosphate + Glycerone phosphate <=> D-Fructose 1,6-bisphosphate. Reaction R01068 (ALDOC, ALDOB, ALDOA), as in step 4 of module M00001.
6. D-Fructose 1,6-bisphosphate => D-Fructose 6-phosphate. D-Fructose 1,6-bisphosphate + H2O <=> D-Fructose 6-phosphate + Orthophosphate (R00762, EC 3.1.3.11). Catalysed by fructose-1,6-bisphosphatase I: 116500851, 116500893.
7. D-Fructose 6-phosphate + D-Glyceraldehyde 3-phosphate <=> D-Erythrose 4-phosphate + D-Xylulose 5-phosphate. Reaction R01067 (TKT), as in step 8 of module M00004.
8. D-Erythrose 4-phosphate + Glycerone phosphate => Sedoheptulose 1,7-bisphosphate. Sedoheptulose 1,7-bisphosphate <=> Glycerone phosphate + D-Erythrose 4-phosphate (R01829, EC 4.1.2.13). Catalysed by fructose-bisphosphate aldolase, class I: ALDOC, ALDOB, ALDOA.
9. From the product of step 7: D-Erythrose 4-phosphate + D-Fructose 6-phosphate <=> Sedoheptulose 7-phosphate + D-Glyceraldehyde 3-phosphate. Reaction R08575 (TALDO1), as in step 7 of module M00004.
10. From the product of step 8: Sedoheptulose 1,7-bisphosphate => Sedoheptulose 7-phosphate. Reaction R01845. No gene is listed for this step.
11. Sedoheptulose 7-phosphate + D-Glyceraldehyde 3-phosphate <=> D-Ribose 5-phosphate + D-Xylulose 5-phosphate. Reaction R01641 (TKT), as in step 6 of module M00004.
12. D-Ribose 5-phosphate <=> D-Ribulose 5-phosphate. Reaction R01056 (RPIA), as in step 5 of module M00004.
13. From the product of step 11: D-Xylulose 5-phosphate <=> D-Ribulose 5-phosphate. Reaction R01529 (RPE), as in step 4 of module M00004.
14. D-Ribulose 5-phosphate => D-Ribulose 1,5-bisphosphate. Reaction R01523. No gene is listed for this step.

Citrate cycle (TCA cycle, Krebs cycle) (module M00009, partly present)
1. Acetyl-CoA + Oxaloacetate <=> Citrate. Reaction R00351 (CS), as in step 1 of module M00010.
2. Citrate => Isocitrate. Reaction R01325 (ACO2, ACO1), as in step 2 of module M00010. Then: Reaction R01900 (ACO2, ACO1), as in step 2 of module M00010. Alternatively: Reaction R01324 (ACO2, ACO1), as in step 2 of module M00010.
3. Isocitrate => 2-Oxoglutarate. Reaction R01899 (IDH1, IDH2), as in step 3 of module M00010. Then: Reaction R00268 (IDH1, IDH2), as in step 3 of module M00010. Alternatively: Reaction R00267 (IDH1, IDH2), as in step 3 of module M00010. Alternatively: Reaction R00709 (IDH3A), as in step 3 of module M00010.
4. 2-Oxoglutarate + Enzyme N6-(lipoyl)lysine => [Dihydrolipoyllysine-residue succinyltransferase] S-succinyldihydrolipoyllysine. 2-Oxoglutarate + Thiamin diphosphate <=> 3-Carboxy-1-hydroxypropyl-ThPP + CO2 (R00621, EC 1.2.4.2). Catalysed by 2-oxoglutarate dehydrogenase E1 component: OGDHL (116491125), OGDH (116499372). Then: 3-Carboxy-1-hydroxypropyl-ThPP + Enzyme N6-(lipoyl)lysine <=> [Dihydrolipoyllysine-residue succinyltransferase] S-succinyldihydrolipoyllysine + Thiamin diphosphate (R03316, EC 1.2.4.2). Catalysed by 2-oxoglutarate dehydrogenase E1 component: OGDHL, OGDH. Alternatively: 2-Oxoglutarate + Enzyme N6-(lipoyl)lysine <=> [Dihydrolipoyllysine-residue succinyltransferase] S-succinyldihydrolipoyllysine + CO2 (R01700, EC 1.2.4.2). Catalysed by 2-oxoglutarate dehydrogenase E1 component: OGDHL, OGDH.
5. [Dihydrolipoyllysine-residue succinyltransferase] S-succinyldihydrolipoyllysine => Succinyl-CoA + Enzyme N6-(dihydrolipoyl)lysine. Succinyl-CoA + Enzyme N6-(dihydrolipoyl)lysine <=> CoA + [Dihydrolipoyllysine-residue succinyltransferase] S-succinyldihydrolipoyllysine (R02570, EC 2.3.1.61). Catalysed by 2-oxoglutarate dehydrogenase E2 component (dihydrolipoamide succinyltransferase): DLST (116490083).
6. Enzyme N6-(dihydrolipoyl)lysine => Enzyme N6-(lipoyl)lysine. Enzyme N6-(dihydrolipoyl)lysine + NAD+ <=> Enzyme N6-(lipoyl)lysine + NADH + H+ (R07618, EC 1.8.1.4). Catalysed by dihydrolipoyl dehydrogenase: DLD.
7. Succinyl-CoA <=> Succinate. GTP + Succinate + CoA <=> GDP + Orthophosphate + Succinyl-CoA (R00432, EC 6.2.1.4). Catalysed by succinyl-CoA synthetase alpha subunit: SUCLG1 (116488904); succinyl-CoA synthetase beta subunit: SUCLG2 (116493023), SUCLA2 (116494471). Alternatively: ITP + Succinate + CoA <=> IDP + Orthophosphate + Succinyl-CoA (R00727, EC 6.2.1.4). Catalysed by succinyl-CoA synthetase alpha subunit: SUCLG1; succinyl-CoA synthetase beta subunit: SUCLG2, SUCLA2.
8. Succinate <=> Fumarate. Quinone + Succinate <=> Hydroquinone + Fumarate (R02164, EC 1.3.5.1). Catalysed by succinate dehydrogenase (ubiquinone) flavoprotein subunit: SDHA (116485979); succinate dehydrogenase (ubiquinone) iron-sulfur subunit: SDHB (116497665); succinate dehydrogenase (ubiquinone) cytochrome b560 subunit: SDHC (116499582).
9. Fumarate <=> (S)-Malate. (S)-Malate <=> Fumarate + H2O (R01082, EC 4.2.1.2). Catalysed by fumarate hydratase, class II: FH (116486469).
10. (S)-Malate <=> Oxaloacetate. (S)-Malate + NAD+ <=> Oxaloacetate + NADH + H+ (R00342, EC 1.1.1.37). Catalysed by malate dehydrogenase: MDH1 (116487929); malate dehydrogenase: MDH2 (116497339).

Photorespiration (module M00532, partly present)
1. D-Ribulose 1,5-bisphosphate => 2-Phosphoglycolate + 3-Phospho-D-glycerate. Reaction R03140. No gene is listed for this step.
2. 2-Phosphoglycolate => Glycolate. 2-Phosphoglycolate + H2O <=> Glycolate + Orthophosphate (R01334, EC 3.1.3.18). Catalysed by phosphoglycolate phosphatase: PGP (116495316).
3. Glycolate + Oxygen <=> Glyoxylate + Hydrogen peroxide (R00475, EC 1.1.3.15). Catalysed by (S)-2-hydroxy-acid oxidase: HAO1 (116488186), HAO2 (116501967).
4. Hydrogen peroxide => Oxygen. 2 Hydrogen peroxide <=> Oxygen + 2 H2O (R00009, EC 1.11.1.6). Catalysed by catalase: CAT (116489734).
5. From the product of step 3: Glyoxylate + L-Glutamate => 2-Oxoglutarate + Glycine. Glycine + 2-Oxoglutarate <=> Glyoxylate + L-Glutamate (R00372, EC 2.6.1.44). Catalysed by alanine-glyoxylate transaminase / (R)-3-amino-2-methylpropionate-pyruvate transaminase: AGXT2 (116500789); alanine-glyoxylate transaminase / serine-glyoxylate transaminase / serine-pyruvate transaminase: AGXT (116492735).
* Alternative to step 5: Glyoxylate => Glycine. L-Alanine + Glyoxylate <=> Pyruvate + Glycine (R00369, EC 2.6.1.44). Catalysed by alanine-glyoxylate transaminase / (R)-3-amino-2-methylpropionate-pyruvate transaminase: AGXT2; alanine-glyoxylate transaminase / serine-glyoxylate transaminase / serine-pyruvate transaminase: AGXT.
6. Glycine => L-Serine. 5,10-Methylenetetrahydrofolate + Glycine + H2O <=> Tetrahydrofolate + L-Serine (R00945, EC 2.1.2.1). Catalysed by glycine hydroxymethyltransferase: SHMT1 (116495300), SHMT2 (116499927).
7. L-Serine + Glyoxylate <=> Hydroxypyruvate + Glycine (R00588, EC 2.6.1.45). Catalysed by alanine-glyoxylate transaminase / serine-glyoxylate transaminase / serine-pyruvate transaminase: AGXT.
8. Hydroxypyruvate => D-Glycerate. Reaction R01388 or R01392. No gene is listed for this step.
9. D-Glycerate => 3-Phospho-D-glycerate. Reaction R01514. No gene is listed for this step.
10. From the product of step 7: Glycine => Ammonia. Reaction R01221 (GLDC, DLD, AMT, GCSH), as in step 4 of module M00621.

Malonate semialdehyde pathway, propanoyl-CoA => acetyl-CoA (module M00013, partly present)
1. Propanoyl-CoA => Propenoyl-CoA. Electron-transferring flavoprotein + Propanoyl-CoA <=> Reduced electron-transferring flavoprotein + Propenoyl-CoA (R04432, EC 1.3.8.1). Catalysed by butyryl-CoA dehydrogenase: ACADS (116496181). Alternatively: Propanoyl-CoA + Oxygen <=> Propenoyl-CoA + Hydrogen peroxide (R12356, EC 1.3.3.6). Catalysed by acyl-CoA oxidase: ACOX3 (116488756), ACOX1 (116496481).
2. Propenoyl-CoA => 3-Hydroxypropionyl-CoA. 3-Hydroxypropionyl-CoA <=> Propenoyl-CoA + H2O (R03045, EC 4.2.1.17). Catalysed by enoyl-CoA hydratase: ECHS1 (116491272).
3. 3-Hydroxypropionyl-CoA => 3-Hydroxypropanoate. 3-Hydroxypropanoate + CoA <=> 3-Hydroxypropionyl-CoA + H2O (R03158, EC 3.1.2.4). Catalysed by 3-hydroxyisobutyryl-CoA hydrolase: HIBCH (116490519).
4. 3-Hydroxypropanoate => 3-Oxopropanoate. Reaction R01608. No gene is listed for this step.
5. 3-Oxopropanoate => Acetyl-CoA. 3-Oxopropanoate + CoA + NAD+ <=> Acetyl-CoA + CO2 + NADH + H+ (R00705, EC 1.2.1.18, 1.2.1.27). Catalysed by malonate-semialdehyde dehydrogenase (acetylating) / methylmalonate-semialdehyde dehydrogenase: ALDH6A1 (116489544). Alternatively: 3-Oxopropanoate + CoA + NADP+ <=> Acetyl-CoA + CO2 + NADPH + H+ (R00706, EC 1.2.1.18). Catalysed by malonate-semialdehyde dehydrogenase (acetylating) / methylmalonate-semialdehyde dehydrogenase: ALDH6A1.

C4-dicarboxylic acid cycle, NAD - malic enzyme type (module M00171, partly present)
1. Phosphoenolpyruvate => Oxaloacetate. Reaction R00345. No gene is listed for this step.
2. Oxaloacetate <=> L-Aspartate. L-Aspartate + 2-Oxoglutarate <=> Oxaloacetate + L-Glutamate (R00355, EC 2.6.1.1). Catalysed by aspartate aminotransferase, cytoplasmic: GOT1 (116491560); aspartate aminotransferase, mitochondrial: GOT2 (116494014).
3. L-Aspartate <=> Oxaloacetate. Reaction R00355 (GOT1, GOT2), as in step 2 of module M00171.
4. Oxaloacetate <=> (S)-Malate. Reaction R00342 (MDH1, MDH2), as in step 10 of module M00009.
5. (S)-Malate <=> Pyruvate. (S)-Malate + NAD+ <=> Pyruvate + CO2 + NADH + H+ (R00214, EC 1.1.1.38). Catalysed by malate dehydrogenase (oxaloacetate-decarboxylating): ME2 (116500622).
6. Pyruvate <=> L-Alanine. L-Alanine + 2-Oxoglutarate <=> Pyruvate + L-Glutamate (R00258, EC 2.6.1.2). Catalysed by alanine transaminase: GPT (116486202), GPT2 (116493877).
7. L-Alanine <=> Pyruvate. Reaction R00258 (GPT, GPT2), as in step 6 of module M00171.
8. Pyruvate => Phosphoenolpyruvate. Reaction R00206. No gene is listed for this step.

Further reactions
* Crotonoyl-CoA <=> (S)-3-Hydroxybutanoyl-CoA. (S)-3-Hydroxybutanoyl-CoA <=> Crotonoyl-CoA + H2O (R03026, EC 4.2.1.17). Catalysed by enoyl-CoA hydratase: ECHS1.
* Acetoacetyl-CoA <=> Acetyl-CoA. 2 Acetyl-CoA <=> CoA + Acetoacetyl-CoA (R00238, EC 2.3.1.9). Catalysed by acetyl-CoA C-acetyltransferase: ACAT2 (116487275), ACAT1 (116490691).
* (2S)-Ethylmalonyl-CoA <=> (2R)-Ethylmalonyl-CoA (R09979, EC 5.1.99.1). Catalysed by methylmalonyl-CoA/ethylmalonyl-CoA epimerase: MCEE.
* D-Glycerate => 2-Phospho-D-glycerate. D-Glycerate + ATP <=> 2-Phospho-D-glycerate + ADP (R08572, EC 2.7.1.165). Catalysed by glycerate 2-kinase: GLYCTK (116493243).
* Acetate => Acetyl-CoA. ATP + Acetate + CoA <=> AMP + Diphosphate + Acetyl-CoA (R00235, EC 6.2.1.1). Catalysed by acetyl-CoA synthetase: ACSS1 (116487109), ACSS2 (116495899).
* Glycerone => Glycerone phosphate. ATP + Glycerone <=> ADP + Glycerone phosphate (R01011, EC 2.7.1.29). Catalysed by triose/dihydroxyacetone kinase / FAD-AMP lyase (cyclizing): TKFC (116490150).
* (S)-Malate <=> Pyruvate + CO2. (S)-Malate + NADP+ <=> Pyruvate + CO2 + NADPH + H+ (R00216, EC 1.1.1.40). Catalysed by malate dehydrogenase (oxaloacetate-decarboxylating)(NADP+): ME1 (116487377), ME3 (116501017).
* D-Ribose 5-phosphate <=> 5-Phospho-alpha-D-ribose 1-diphosphate. ATP + D-Ribose 5-phosphate <=> AMP + 5-Phospho-alpha-D-ribose 1-diphosphate (R01049, EC 2.7.6.1). Catalysed by ribose-phosphate pyrophosphokinase: PRPS1 (116494366), PRPS2 (116497215).
* 2-Oxoglutarate <=> L-Glutamate. L-Glutamate + NADP+ + H2O <=> 2-Oxoglutarate + Ammonia + NADPH + H+ (R00248, EC 1.4.1.3). Catalysed by glutamate dehydrogenase (NAD(P)+): GLUD1 (116491221), 116494974.
* Pyruvate => Acetyl-CoA. Pyruvate + CoA + NAD+ <=> Acetyl-CoA + CO2 + NADH + H+ (R00209, EC 1.2.1.104). Catalysed by pyruvate dehydrogenase E1 component subunit alpha: PDHA1 (116500079); pyruvate dehydrogenase E1 component subunit beta: PDHB (116492891); dihydrolipoyl dehydrogenase: DLD; pyruvate dehydrogenase E2 component (dihydrolipoyllysine-residue acetyltransferase): DLAT (116497830).
* Butanoyl-CoA => Crotonoyl-CoA. Butanoyl-CoA + FAD <=> FADH2 + Crotonoyl-CoA (R01175, EC 1.3.3.6, 1.3.8.1). Catalysed by acyl-CoA oxidase: ACOX3, ACOX1; butyryl-CoA dehydrogenase: ACADS.
* 2-Oxoglutarate => Succinyl-CoA. 2-Oxoglutarate + CoA + NAD+ <=> Succinyl-CoA + CO2 + NADH + H+ (R08549, EC 1.2.1.105). Catalysed by 2-oxoglutarate dehydrogenase E1 component: OGDHL, OGDH; dihydrolipoyl dehydrogenase: DLD; 2-oxoglutarate dehydrogenase E2 component (dihydrolipoamide succinyltransferase): DLST.
* alpha-D-Glucose 6-phosphate <=> beta-D-Fructose 6-phosphate (R02740, EC 5.3.1.9). Catalysed by glucose-6-phosphate isomerase: GPI.
* L-Serine => Ammonia + Pyruvate. L-Serine <=> Pyruvate + Ammonia (R00220, EC 4.3.1.17, 4.3.1.19). Catalysed by threonine dehydratase: 116491287; L-serine/L-threonine ammonia-lyase: SDSL (116496369).
* Ammonia => Carbamoyl phosphate. 2 ATP + Ammonia + CO2 + H2O <=> 2 ADP + Orthophosphate + Carbamoyl phosphate (R00149, EC 6.3.4.16). Catalysed by carbamoyl-phosphate synthase (ammonia): CPS1 (116490822).
* D-Gluconic acid => 6-Phospho-D-gluconate. ATP + D-Gluconic acid <=> ADP + 6-Phospho-D-gluconate (R01737, EC 2.7.1.12). Catalysed by gluconokinase: IDNK (116500404).
* Formaldehyde => Formate. S-Formylglutathione + H2O <=> Formate + Glutathione (R00527, EC 3.1.2.12). Catalysed by S-formylglutathione hydrolase: ESD (116502164).
* Formaldehyde => Formate. S-(Hydroxymethyl)glutathione + NAD+ <=> S-Formylglutathione + NADH + H+ (R06983, EC 1.1.1.284). Catalysed by S-(hydroxymethyl)glutathione dehydrogenase / alcohol dehydrogenase: 116489131.
* D-Glucono-1,5-lactone => D-Gluconic acid. D-Glucono-1,5-lactone + H2O <=> D-Gluconic acid (R01519, EC 3.1.1.17). Catalysed by gluconolactonase: 116494510, 116496513.

Modules complete in this genome
* Serine biosynthesis, glycerate-3P => serine (M00020)
* Citrate cycle, first carbon oxidation, oxaloacetate => 2-oxoglutarate (M00010)
* Glycolysis, core module involving three-carbon compounds (M00002)
* Pentose phosphate pathway (Pentose phosphate cycle) (M00004)
* PRPP biosynthesis, ribose-5P => PRPP (M00005)
* Pentose phosphate pathway, oxidative phase, glucose-6P => ribulose-5P (M00006)
* Glycolysis (Embden-Meyerhof pathway), glucose => pyruvate (M00001)
* Pentose phosphate pathway, non-oxidative phase, fructose-6P => ribose-5P (M00007)
* Propanoyl-CoA metabolism, propanoyl-CoA => succinyl-CoA (M00741)
* Glycine cleavage system (M00621)
* Pyruvate oxidation, pyruvate => acetyl-CoA (M00307)
